One subsystem of SRR9205697.asm1 (Gibbons-Lab/2021_microbiome_course_data), a genome-scale metabolic model of an organism or community that the file does not name: 16 reactions and 21 genes.
The model file names no subsystems; reactions are grouped by the subsystem or pathway that their identifiers have in BiGG, VMH, KEGG or MetaCyc, so a group may be only a fragment of its pathway.

1. Aspartate kinase, EC 2.7.2.4
   L-Aspartate + ATP <-> 4-Phospho-L-aspartate + ADP  (cytosol)
   Genes: k141_18_410 or k141_59_127

2. Aspartate-semialdehyde dehydrogenase, EC 1.2.1.11
   L-Aspartate 4-semialdehyde + NADP+ + Phosphate <-> 4-Phospho-L-aspartate + H+ + NADPH  (cytosol)
   Genes: k141_18_421

3. L-allo-threonine dehydrogenase, EC 1.1.1.381
   L-Allo-threonine + NADP+ <-> L-2-Amino-3-oxobutanoate + H+ + NADPH  (cytosol)
   Genes: k141_33_213

4. Homoserine dehydrogenase (NADPH), EC 1.1.1.3
   L-Homoserine + NADP+ <-> L-Aspartate 4-semialdehyde + H+ + NADPH  (cytosol)
   Genes: k141_18_410 or k141_59_127

5. Dihydrodipicolinate synthase
   L-Aspartate 4-semialdehyde + Pyruvate -> 2,3-Dihydrodipicolinate + 2 H2O + H+  (cytosol)
   Genes: k141_45_107

6. Dihydrodipicolinate reductase (NADPH), EC 1.3.1.26
   2,3-Dihydrodipicolinate + H+ + NADPH -> NADP+ + 2,3,4,5-Tetrahydrodipicolinate  (cytosol)
   Genes: k141_59_176

7. Tetrahydrodipicolinate succinylase, EC 2.3.1.117
   H2O + Succinyl-CoA + 2,3,4,5-Tetrahydrodipicolinate -> CoA + N-Succinyl-2-L-amino-6-oxoheptanedioate  (cytosol)
   Genes: k141_18_408 or k141_29_18

8. Succinyldiaminopimelate transaminase, EC 2.6.1.17
   2-Oxoglutarate + N-Succinyl-LL-2,6-diaminoheptanedioate <-> L-Glutamate + N-Succinyl-2-L-amino-6-oxoheptanedioate  (cytosol)
   Genes: k141_18_134 or k141_29_40 or k141_33_131 or k141_51_30 or k141_59_159

9. Homoserine kinase, EC 2.7.1.39
   ATP + L-Homoserine -> ADP + H+ + O-Phospho-L-homoserine  (cytosol)
   Genes: k141_66_32

10. Threonine synthase, EC 4.2.3.1
   H2O + O-Phospho-L-homoserine -> Phosphate + L-Threonine  (cytosol)
   Genes: k141_29_11 or k141_66_33

11. Threonine aldolase, EC 4.1.2.48, 4.1.2.5
   L-Threonine -> Acetaldehyde + Glycine  (cytosol)
   Genes: k141_29_58

12. Phospho-L-threonine phosphatase (periplasmic), EC 3.1.3
   H2O + L-Threonine O-3-phosphate -> Phosphate + L-Threonine  (periplasm)
   Genes: k141_65_4

13. Succinyl-diaminopimelate desuccinylase, EC 3.5.1.18
   H2O + N-Succinyl-LL-2,6-diaminoheptanedioate -> LL-2,6-Diaminoheptanedioate + Succinate  (cytosol)
   Genes: k141_59_20

14. Diaminopimelate epimerase, EC 5.1.1.7
   LL-2,6-Diaminoheptanedioate <-> Meso-2,6-Diaminoheptanedioate  (cytosol)
   Genes: k141_36_8

15. Diaminopimelate decarboxylase, EC 4.1.1.20
   Meso-2,6-Diaminoheptanedioate + H+ -> CO2 + L-Lysine  (cytosol)
   Genes: k141_59_70

16. L-allo-Threonine Aldolase
   L-Allo-threonine -> Acetaldehyde + Glycine  (cytosol)
   Genes: k141_29_58

Genes: k141_18_421, k141_18_410, k141_59_127, k141_33_213, k141_59_70, k141_36_8, k141_59_176, k141_45_107, k141_66_32, k141_65_4, k141_59_20, k141_18_134, k141_29_40, k141_33_131, k141_51_30, k141_59_159, k141_18_408, k141_29_18, k141_29_58, k141_29_11, k141_66_33

Subsystem: Threonine and Lysine Metabolism